One subsystem of AGORA2 Escherichia coli 2 4168, a genome-scale metabolic model of Escherichia coli 2 4168, version 2.01: 38 reactions and 64 genes.

1. 6-phospho-beta-glucosidase, EC 3.2.1.86
   H2O + Salicin 6-phosphate -> 2-(Hydroxymethyl)phenol + D-Glucose 6-phosphate  (cytosol)
   Genes: EC24168_RS08905 or WP_000643230.1 or WP_001336277.1 or WP_000110360.1 or EC24168_RS13000 or WP_000078758.1

2. alpha-D-Glucose 6-phosphate ketol-isomerase, EC 5.3.1.9
   D-Glucose 6-phosphate <-> beta-D-glucose 6-phosphate  (cytosol)
   Genes: WP_000789986.1 or EC24168_RS07585

3. beta-D-Glucose 6-phosphate ketol-isomerase, EC 5.3.1.9
   beta-D-glucose 6-phosphate <-> D-Fructose 6-phosphate  (cytosol)
   Genes: WP_000789986.1 or EC24168_RS07585

4. Phosphofructokinase, EC 2.7.1.11
   ATP + D-Fructose 6-phosphate -> ADP + D-Fructose 1,6-bisphosphate + H+  (cytosol)
   Genes: 869690.4.396_22.peg or 869690.4.684_23.peg

5. Fructose-Bisphosphate Aldolase, EC 4.1.2.13
   D-Fructose 1,6-bisphosphate <-> Dihydroxyacetone phosphate + Glyceraldehyde 3-phosphate  (cytosol)
   Genes: 869690.4.1078_4.peg or 869690.4.1917_5.peg

6. Triose-Phosphate Isomerase, EC 5.3.1.1
   Dihydroxyacetone phosphate <-> Glyceraldehyde 3-phosphate  (cytosol)
   Genes: 869690.4.399_45.peg

7. Glyceraldehyde-3-Phosphate Dehydrogenase, EC 1.2.1.12, 1.2.1.59
   Glyceraldehyde 3-phosphate + NAD+ + phosphate <-> 3-Phospho-D-glyceroyl phosphate + H+ + NADH  (cytosol)

8. Acylphosphatase, EC 3.6.1.7
   3-Phospho-D-glyceroyl phosphate + H2O -> 3-Phospho-D-glycerate + H+ + phosphate  (cytosol)
   Genes: EC24168_RS02370

9. Phosphoglycerate Kinase, EC 2.7.2.3
   3-Phospho-D-glycerate + ATP <-> 3-Phospho-D-glyceroyl phosphate + ADP  (cytosol)
   Genes: 869690.4.1918_30.peg

10. Diphosphoglyceromutase, EC 5.4.2.4
   3-Phospho-D-glyceroyl phosphate <-> 2,3-bisphosphonato-D-glycerate(5-) + H+  (cytosol)
   Genes: EC24168_RS17120 or EC24168_RS17030

11. Phosphoglycerate Mutase, EC 5.4.2.1, 5.4.2.11, 5.4.2.12
   D-Glycerate 2-phosphate <-> 3-Phospho-D-glycerate  (cytosol)
   Genes: 869690.4.2639_34.peg or 869690.4.3380_33.peg or 869690.4.3844_33.peg

12. Fructose-Bisphosphatase, EC 3.1.3.11
   D-Fructose 1,6-bisphosphate + H2O -> D-Fructose 6-phosphate + phosphate  (cytosol)
   Genes: 869690.4.1922_10.peg or 869690.4.3243_8.peg or 869690.4.405_10.peg

13. Glucose-6-Phosphate Isomerase, EC 5.3.1.9
   D-Glucose 6-phosphate <-> D-Fructose 6-phosphate  (cytosol)
   Genes: 869690.4.3014_27.peg

14. phosphoglucomutase, EC 5.4.2.2
   beta D-Glucose 1-phosphate <-> beta-D-glucose 6-phosphate  (cytosol)
   Genes: (WP_000775794.1 or EC24168_RS00510) or (EC24168_RS00510 or WP_000775794.1)

15. Phosphoglucomutase, EC 5.4.2.2, 5.4.2.5, 5.4.2.8
   D-Glucose 1-phosphate <-> D-Glucose 6-phosphate  (cytosol)
   Genes: (WP_001297249.1 or EC24168_RS03970) or (WP_000775794.1 or EC24168_RS00510)

16. Salicin 6 phosphate glucohydrolase, EC 3.2.1.86
   H2O + Salicin 6-phosphate -> 2-(Hydroxymethyl)phenol + beta-D-glucose 6-phosphate  (cytosol)
   Genes: EC24168_RS13900 or (WP_000078758.1 or EC24168_RS13000 or WP_000110360.1 or WP_000643230.1 or WP_001336277.1 or EC24168_RS08905) or (WP_000078758.1 or EC24168_RS13000 or WP_000110360.1 or WP_001336277.1 or WP_000643230.1 or EC24168_RS08905)

17. Arbutin 6-phosphate glucohydrolase, EC 3.2.1.86
   Arbutin 6-phosphate + H2O -> D-Glucose 6-phosphate + Hydroquinone  (cytosol)
   Genes: WP_000110360.1 or EC24168_RS13000 or WP_000078758.1 or EC24168_RS08905 or WP_000643230.1 or WP_001336277.1

18. Arbutin 6-phosphate glucohydrolase, EC 3.2.1.86
   Arbutin 6-phosphate + H2O -> beta-D-glucose 6-phosphate + Hydroquinone  (cytosol)
   Genes: EC24168_RS13900 or (WP_000643230.1 or WP_001336277.1 or EC24168_RS08905 or WP_000078758.1 or EC24168_RS13000 or WP_000110360.1) or (WP_000110360.1 or EC24168_RS13000 or WP_000078758.1 or EC24168_RS08905 or WP_000643230.1 or WP_001336277.1)

19. alpha-D-Hexose 1-phosphate 1,6-phosphomutase
   alpha-D-Hexose 1-phosphate <-> alpha-D-Hexose 6-phosphate  (cytosol)
   Genes: WP_000775794.1 or EC24168_RS00510

20. alcohol dehydrogenase (ethanol), EC 1.1.1.1, 1.1.1.71
   Ethanol + NAD+ <-> Acetaldehyde + H+ + NADH  (cytosol)
   Genes: (EC24168_RS21695 or WP_001058802.1 or EC24168_RS06370 or EC24168_RS09590 or WP_000741518.1 or EC24168_RS01165) or (EC24168_RS21695 or WP_001058802.1 or EC24168_RS06370 or EC24168_RS09590 or WP_000741518.1 or EC24168_RS01165)

21. Aldehyde Dehydrogenase (Acetaldehyde, NAD), EC 1.2.1.3, 1.2.1.5
   Acetaldehyde + H2O + NAD+ -> Acetate + 2 H+ + NADH  (cytosol)
   Genes: WP_000138632.1 or WP_071532111.1 or WP_000183980.1 or WP_000153502.1

22. Acetyl Coenzyme A Synthetase, EC 6.2.1.1
   Acetate + ATP + CoA -> Acetyl-CoA + AMP + Diphosphate  (cytosol)
   Genes: EC24168_RS07365 or WP_000078239.1

23. pyruvate dehydrogenase (dihydrolipoamide) reversible, EC 2.3.1.12
   S-Acetyldihydrolipoamide + CoA <-> Acetyl-CoA + dihydrolipoamide  (cytosol)
   Genes: EC24168_RS05355

24. pyruvate dehydrogenase (dihydrolipoamide dehydrogenase), EC 1.8.1.4
   dihydrolipoamide + NAD+ -> H+ + lipoamide + NADH  (cytosol)
   Genes: EC24168_RS05350 or EC24168_RS05350

25. aldehyde dehydrogenase D glyceraldehyde NAD
   D-Glyceraldehyde + H2O + NAD+ -> D-glycerate + 2 H+ + NADH  (cytosol)
   Genes: WP_000138632.1 or WP_071532111.1 or WP_000183980.1 or WP_000153502.1

26. 6-phospho-beta-glucosidase, EC 3.2.1.86
   6-Phospho-beta-D-glucosyl-(1,4)-D-glucose + H2O -> D-Glucose 6-phosphate + D-glucose  (cytosol)
   Genes: (EC24168_RS08905 or WP_000643230.1 or WP_001336277.1 or WP_000110360.1 or WP_000078758.1 or EC24168_RS13000) or (EC24168_RS08905 or WP_001336277.1 or WP_000643230.1 or WP_000110360.1 or WP_000078758.1 or EC24168_RS13000)

27. aldose 1-epimerase (glucose), reversible, EC 5.1.3.3
   beta D-glucose <-> D-glucose  (cytosol)
   Genes: (EC24168_RS03650 or WP_001295268.1) or EC24168_RS03635

28. Hexokinase (D-Glucose:ATP), EC 2.7.1.1, 2.7.1.2
   ATP + D-glucose -> ADP + D-Glucose 6-phosphate + H+  (cytosol)
   Genes: WP_000170346.1 or EC24168_RS15485

29. Enolase, EC 4.2.1.11
   D-Glycerate 2-phosphate <-> H2O + Phosphoenolpyruvate  (cytosol)
   Genes: 869690.4.1761_3.peg

30. Pyruvate Kinase, EC 2.7.1.40
   ADP + H+ + Phosphoenolpyruvate -> ATP + Pyruvate  (cytosol)
   Genes: 869690.4.636_36.peg or 869690.4.821_36.peg

31. L-Lactate Dehydrogenase, EC 1.1.1.27
   L-lactate + NAD+ <-> H+ + NADH + Pyruvate  (cytosol)
   Genes: EC24168_RS09505 or EC24168_RS09505

32. phosphoenolpyruvate synthase, EC 2.7.9.2
   ATP + H2O + Pyruvate -> AMP + 2 H+ + Phosphoenolpyruvate + phosphate  (cytosol)
   Genes: WP_000069375.1 or EC24168_RS18775

33. fructose-1-phosphate kinase, EC 2.7.1.56
   ATP + D-Fructose 1-phosphate -> ADP + D-Fructose 1,6-bisphosphate + H+  (cytosol)
   Genes: (unknown gene and (WP_000091263.1 or EC24168_RS16490)) or (WP_000053415.1 or EC24168_RS03645)

34. Glucose-1-phosphatase, irreversible
   D-Glucose 1-phosphate + H2O -> D-glucose + phosphate  (cytosol)
   Genes: EC24168_RS02205

35. glucose-1-phosphate adenylyltransferase, EC 2.7.7.27
   ATP + D-Glucose 1-phosphate + H+ -> ADP alpha-D-glucoside(2-) + Diphosphate  (cytosol)
   Genes: unknown gene and (EC24168_RS10395 or WP_000253975.1)

36. ATPD-glucose 6-phosphotransferase, EC 2.7.1.1
   ATP + beta D-glucose -> ADP + beta-D-glucose 6-phosphate + H+  (cytosol)
   Genes: EC24168_RS15485 or WP_000170346.1

37. 3-Phospho-D-erythronate hydro-lyase
   3-Phospho-D-erythronate <-> H2O + Phosphoenol-4-deoxy-3-tetrulosonate  (cytosol)
   Genes: WP_001255628.1 or EC24168_RS16035

38. Phosphofructokinase, EC 2.7.1.11
   ATP + D-Tagatose 6-phosphate -> ADP + H+ + D-Tagatose 1,6-biphosphate  (cytosol)
   Genes: ((WP_000091263.1 or EC24168_RS16490) and unknown gene) or EC24168_RS20040 or (WP_000053415.1 or EC24168_RS03645)

Subsystem: Glycolysis/gluconeogenesis